glutathione-mediated detoxification II in Ectocarpus
Subsystem of 16bestgem Ectocarpus sp7, a genome-scale metabolic model of Ectocarpus. It holds 5 reactions and 60 genes.

- glutathione + RX => a glutathione-S-conjugate + Halide in the cytosol. GSHTRAN-RXN, encoded by (Ec_18_001805_1) or (Ec_05_003040_1) or (Ec_27_000390_2 and Ec_27_000390_4 and Ec_27_000390_1 and Ec_27_000400_1 and Ec_27_000390_3) or (Ec_06_008030_1 and Ec_13_000340_1) or (Ec_11_000530_1) or (Ec_00_008370_1 and Ec_13_002370_1 and Ec_00_008870_1 and Ec_13_002360_1 and Ec_00_008890_1 and Ec_00_008380_1 and Ec_00_008360_1) or (Ec_20_001960_1) or (Ec_23_000700_1) or (Ec_25_003730_1) or (Ec_10_001330_1) or (Ec_10_006380_1) or (Ec_04_000040_1) or (Ec_01_010770_1) or (Ec_08_005570_1) or (Ec_09_003160_1) or (Ec_11_002590_1) or (Ec_02_003740_1) or (Ec_00_000320_1) or (Ec_17_000510_1) or (Ec_16_001680_1) or (Ec_08_006630_1) or (Ec_09_003670_1) or (Ec_08_005570_2) or (Ec_08_005570_2 and Ec_08_005570_1) or (Ec_00_008360_1 and Ec_13_002370_1 and Ec_00_008870_1 and Ec_13_002360_1 and Ec_18_001805_1 and Ec_13_000340_1 and Ec_00_000320_1 and Ec_00_008890_1 and Ec_00_008380_1 and Ec_06_008030_1 and Ec_00_008370_1) or (Ec_05_004290_1) or (Ec_09_003160_1 and Ec_11_000530_1) or (Ec_21_003380_1) or (Ec_13_000340_1) or (Ec_27_000390_1) or (Ec_06_008030_1) or (Ec_00_008370_1) or (Ec_27_000400_1 and Ec_27_000390_3 and Ec_27_000390_4) or (Ec_00_008890_1) or (Ec_00_008870_1) or (Ec_13_002370_1) or (Ec_13_002360_1) or (Ec_20_003920_1) or (Ec_20_001950_1) or (Ec_06_002520_1) or (Ec_09_003670_1 and Ec_06_002520_1) or (Ec_00_008380_1) or (Ec_27_000400_1 and Ec_27_000390_2 and Ec_27_000390_4 and Ec_27_000390_3) or (Ec_00_008870_1 and Ec_00_008360_1) or (Ec_13_002360_1 and Ec_00_008370_1) or (Ec_00_008360_1) or (Ec_13_002370_1 and Ec_13_002360_1 and Ec_00_008370_1) or (Ec_02_000430_1) or (Ec_06_006830_1) or (Ec_24_001030_1) or (Ec_20_001950_1 and Ec_23_000700_1) or (Ec_01_008030_1).
- a glutathione-S-conjugate + H2O => an (L-cysteinylglycine)-S-conjugate + L-glutamate in the cytosol. RXN-6641, encoded by Ec_21_006220_1.
- ATP [cytosol] + a glutathione-S-conjugate [cytosol] + H2O [cytosol] => H+ [cytosol] + a glutathione-S-conjugate [extracellular] + ADP [cytosol] + phosphate [cytosol]. TRANS-RXN-358, encoded by (Ec_27_005310_1) or (Ec_26_001650_2 and Ec_26_001660_1 and Ec_26_001650_1) or (Ec_12_006770_1).
- an L-cysteine-S-conjugate + H2O => a thiol + pyruvate + ammonium in the cytosol. L-cysteine-S-conjugate thiol-lyase (deaminating), encoded by (Ec_11_001840_1 and Ec_11_001840_2) or (Ec_00_001230_1) or (Ec_05_006760_1) or (Ec_01_006170_2 and Ec_01_006170_1) or (Ec_01_007480_1) or (Ec_00_002820_1 and Ec_05_006760_1 and Ec_05_006760_2) or (Ec_01_006170_1) or (Ec_12_000740_1) or (Ec_00_002820_1 and Ec_05_006760_2).
- S-adenosyl-L-methionine + a thiol => S-adenosyl-L-homocysteine + a methyl thioether + H+ in the cytosol. thiol S-methyltransferase, encoded by Ec_18_001620_1.